One subsystem of 170187.11 (emmamglass/PATHGENN), a genome-scale metabolic model of Streptococcus pneumoniae TIGR4: 4 reactions and 6 genes.
The model file names no subsystems; reactions are grouped by the subsystem or pathway that their identifiers have in BiGG, VMH, KEGG or MetaCyc, so a group may be only a fragment of its pathway.
Identifiers like spn:SP_0104 are KEGG genes, often of other species, which seem to stand in for this genome's matching genes.

1. Phosphoglycolate Phosphatase, Glyoxysomal, EC 3.1.3.18
   2-Phosphoglycolate + H2O -> Phosphate + Glycolate  (cytosol)
   Genes: spn:SP_0104 or tes:BW730_12715 or jab:VN23_03155

2. 2-Keto-4-Hydroxyglutaric Aldolase, EC 4.1.3.16, 4.1.3.42
   4-Hydroxy-2-oxoglutarate <-> Glyoxalate + Pyruvate  (cytosol)
   Genes: spn:SP_0317

3. Formyltetrahydrofolate Hydrolase, EC 3.5.1.10
   H2O + 10-Formyltetrahydrofolate <-> Formate + H+ + Tetrahydrofolate  (cytosol)
   Genes: hdl:HALDL1_14705

4. Aminomethyltransferase, EC 1.4.4.2, 1.8.1.4, 2.1.2.10
   NAD + Glycine + Tetrahydrofolate <-> NADH + CO2 + NH3 + 5-10-Methylenetetrahydrofolate  (cytosol)
   Genes: spn:SP_1161

Subsystem: Glyoxylate and dicarboxylate metabolism